A KEGG organism pathway
Organism: Asticcacaulis sp. DW145 (Prokaryotes > Bacteria > Alphaproteobacteria > Asticcacaulis)
Projected from a reference pathway through KEGG orthologs, so not all of it need apply to this organism.
Only part of this genome's gene assignments is listed here.

Reactions
* Penicillin => Penicilloic acid. Penicillin + H2O <=> Penicilloic acid (R06363, EC 3.5.2.6). Catalysed by beta-lactamase class A: bla (ATDW_07890).

Name of this pathway: Penicillin and cephalosporin biosynthesis - Asticcacaulis sp. DW145
KEGG pathway astd00311
Class: Metabolism > Biosynthesis of other secondary metabolites
